Pathway: Biosynthesis of cofactors - Tepidanaerobacter acetatoxydans Re1
KEGG pathway tae01240
Organism: Tepidanaerobacter acetatoxydans Re1 (Prokaryotes > Bacteria > Clostridia > Tepidanaerobacter)
The steps and any description are KEGG's general ones. This genome's genes are matched to them by orthology.
Only part of this genome's gene assignments is listed here.
Class: Pathway map

Cobalamin biosynthesis, cobyrinate a,c-diamide => cobalamin (module M00122, complete in this genome):
1. Cob(II)yrinate a,c diamide => Adenosyl cobyrinate a,c diamide. 2 ATP + 2 Cob(II)yrinate a,c diamide + [Reduced NADPH---hemoprotein reductase] <=> 2 Triphosphate + 2 Adenosyl cobyrinate a,c diamide + [Oxidized NADPH---hemoprotein reductase] (R12184, EC 2.5.1.17). Catalysed by cob(I)alamin adenosyltransferase: TepiRe1_1318, TepiRe1_1810.
2. Adenosyl cobyrinate a,c diamide => Adenosyl cobyrinate hexaamide. Adenosyl cobyrinate a,c diamide + 4 L-Glutamine + 4 ATP + 4 H2O <=> Adenosyl cobyrinate hexaamide + 4 L-Glutamate + 4 Orthophosphate + 4 ADP (R05225, EC 6.3.5.10). Catalysed by adenosylcobyric acid synthase: cobQ (TepiRe1_1618).
3. Adenosyl cobyrinate hexaamide => Adenosyl cobinamide. ATP + Adenosyl cobyrinate hexaamide + (R)-1-Aminopropan-2-ol <=> ADP + Orthophosphate + Adenosyl cobinamide (R07302, EC 6.3.1.10). Catalysed by adenosylcobinamide-phosphate synthase: cobD (TepiRe1_1101).
4. Adenosyl cobinamide => Adenosyl cobinamide phosphate. Adenosyl cobinamide + ATP <=> Adenosyl cobinamide phosphate + ADP (R05221, EC 2.7.1.156). Catalysed by adenosylcobinamide kinase / adenosylcobinamide-phosphate guanylyltransferase: cobU (TepiRe1_1098). Alternatively: Adenosyl cobinamide + GTP <=> Adenosyl cobinamide phosphate + GDP (R06558, EC 2.7.1.156). Catalysed by adenosylcobinamide kinase / adenosylcobinamide-phosphate guanylyltransferase: cobU.
* Alternative to steps 3-4: Adenosyl cobyrinate hexaamide => Adenosyl cobinamide phosphate. Adenosyl cobyrinate hexaamide + D-1-Aminopropan-2-ol O-phosphate + ATP <=> Adenosyl cobinamide phosphate + ADP + Orthophosphate (R06529, EC 6.3.1.10). Catalysed by adenosylcobinamide-phosphate synthase: cobD.
5. Adenosyl cobinamide phosphate => Adenosine-GDP-cobinamide. Adenosyl cobinamide phosphate + GTP <=> Adenosine-GDP-cobinamide + Diphosphate (R05222, EC 2.7.7.62). Catalysed by adenosylcobinamide kinase / adenosylcobinamide-phosphate guanylyltransferase: cobU.
6. New starting compound: Dimethylbenzimidazole => N1-(5-Phospho-alpha-D-ribosyl)-5,6-dimethylbenzimidazole. Nicotinate D-ribonucleotide + Dimethylbenzimidazole <=> Nicotinate + N1-(5-Phospho-alpha-D-ribosyl)-5,6-dimethylbenzimidazole + H+ (R04148, EC 2.4.2.21). Catalysed by nicotinate-nucleotide--dimethylbenzimidazole phosphoribosyltransferase: cobT (TepiRe1_1184).
7. N1-(5-Phospho-alpha-D-ribosyl)-5,6-dimethylbenzimidazole => alpha-Ribazole. N1-(5-Phospho-alpha-D-ribosyl)-5,6-dimethylbenzimidazole + H2O <=> alpha-Ribazole + Orthophosphate (R04594, EC 3.1.3.73). Catalysed by alpha-ribazole phosphatase: TepiRe1_1103.
8. Adenosine-GDP-cobinamide + alpha-Ribazole => Cobamide coenzyme. Cobamide coenzyme + GMP <=> Adenosine-GDP-cobinamide + alpha-Ribazole (R05223, EC 2.7.8.26). Catalysed by adenosylcobinamide-GDP ribazoletransferase: cobS (TepiRe1_1102).

Coenzyme A biosynthesis, pantothenate => CoA (module M00120, complete in this genome):
1. Pantothenate => D-4'-Phosphopantothenate. ATP + Pantothenate <=> ADP + D-4'-Phosphopantothenate (R03018, EC 2.7.1.33). Catalysed by type III pantothenate kinase: coaX (TepiRe1_2294).
2. D-4'-Phosphopantothenate => (R)-4'-Phosphopantothenoyl-L-cysteine. CTP + D-4'-Phosphopantothenate + L-Cysteine <=> CMP + Diphosphate + (R)-4'-Phosphopantothenoyl-L-cysteine (R04231, EC 6.3.2.5). Catalysed by phosphopantothenoylcysteine decarboxylase / phosphopantothenate---cysteine ligase: coaBC (TepiRe1_1582).
3. (R)-4'-Phosphopantothenoyl-L-cysteine => Pantetheine 4'-phosphate. (R)-4'-Phosphopantothenoyl-L-cysteine <=> Pantetheine 4'-phosphate + CO2 (R03269, EC 4.1.1.36). Catalysed by phosphopantothenoylcysteine decarboxylase / phosphopantothenate---cysteine ligase: coaBC.
4. Pantetheine 4'-phosphate => Dephospho-CoA. ATP + Pantetheine 4'-phosphate <=> Diphosphate + Dephospho-CoA (R03035, EC 2.7.7.3). Catalysed by pantetheine-phosphate adenylyltransferase: coaD (TepiRe1_1565).
5. Dephospho-CoA => CoA. ATP + Dephospho-CoA <=> ADP + CoA (R00130, EC 2.7.1.24). Catalysed by dephospho-CoA kinase: coaE (TepiRe1_1735).

C1-unit interconversion, prokaryotes (module M00140, complete in this genome):
1. Tetrahydrofolate => 5,10-Methylenetetrahydrofolate. 5,10-Methylenetetrahydrofolate + Glycine + H2O <=> Tetrahydrofolate + L-Serine (R00945, EC 2.1.2.1). Catalysed by glycine hydroxymethyltransferase: glyA (TepiRe1_2273).
2. 5,10-Methylenetetrahydrofolate <=> 5,10-Methenyltetrahydrofolate. 5,10-Methylenetetrahydrofolate + NADP+ <=> 5,10-Methenyltetrahydrofolate + NADPH (R01220, EC 1.5.1.5). Catalysed by methylenetetrahydrofolate dehydrogenase (NADP+) / methenyltetrahydrofolate cyclohydrolase: folD (TepiRe1_0340), TepiRe1_0604.
3. 5,10-Methenyltetrahydrofolate <=> 10-Formyltetrahydrofolate. 5,10-Methenyltetrahydrofolate + H2O <=> 10-Formyltetrahydrofolate + H+ (R01655, EC 3.5.4.9). Catalysed by methylenetetrahydrofolate dehydrogenase (NADP+) / methenyltetrahydrofolate cyclohydrolase: folD, TepiRe1_0604; methenyltetrahydrofolate cyclohydrolase: TepiRe1_0339, TepiRe1_0602, fchA (TepiRe1_0842).
4. 10-Formyltetrahydrofolate => Tetrahydrofolate. Tetrahydrofolate + Formate + ATP <=> ADP + Orthophosphate + 10-Formyltetrahydrofolate (R00943, EC 6.3.4.3). Catalysed by formate--tetrahydrofolate ligase: fhs (TepiRe1_0338), fhs (TepiRe1_0600).

Cobalamin biosynthesis, anaerobic, uroporphyrinogen III => sirohydrochlorin => cobyrinate a,c-diamide (module M00924, partly present):
1. Uroporphyrinogen III => Precorrin 2. 2 S-Adenosyl-L-methionine + Uroporphyrinogen III <=> 2 S-Adenosyl-L-homocysteine + Precorrin 2 (R03194, EC 2.1.1.107). Catalysed by uroporphyrinogen III methyltransferase / synthase: TepiRe1_0509.
2. Precorrin 2 => Sirohydrochlorin. Precorrin 2 + NAD+ <=> Sirohydrochlorin + NADH + H+ (R03947, EC 1.3.1.76). Catalysed by precorrin-2 dehydrogenase: TepiRe1_0511.
3. Sirohydrochlorin => Cobalt-sirohydrochlorin. Sirohydrochlorin + Cobalt ion <=> Cobalt-sirohydrochlorin + 2 H+ (R05807, EC 4.99.1.3). Catalysed by sirohydrochlorin cobaltochelatase: TepiRe1_0497.
4. Cobalt-sirohydrochlorin => Cobalt-factor III. Cobalt-sirohydrochlorin + S-Adenosyl-L-methionine <=> Cobalt-factor III + S-Adenosyl-L-homocysteine (R05808, EC 2.1.1.151). Catalysed by precorrin-2/cobalt-factor-2 C20-methyltransferase: TepiRe1_0502.
5. Cobalt-factor III => Cobalt-precorrin 4. S-Adenosyl-L-methionine + Cobalt-factor III + Reduced acceptor <=> S-Adenosyl-L-homocysteine + Cobalt-precorrin 4 + Acceptor (R11580, EC 2.1.1.272). Catalysed by precorrin-3B C17-methyltransferase / cobalt-factor III methyltransferase: cbiH (TepiRe1_0505).
6. Cobalt-precorrin 4 => Cobalt-precorrin 5A. Cobalt-precorrin 4 + S-Adenosyl-L-methionine <=> Cobalt-precorrin 5A + S-Adenosyl-L-homocysteine (R05810, EC 2.1.1.271). Catalysed by precorrin-4/cobalt-precorrin-4 C11-methyltransferase: cbiF (TepiRe1_0503).
7. Cobalt-precorrin 5A => Cobalt-precorrin 5B. Cobalt-precorrin 5A + H2O <=> Cobalt-precorrin 5B + Acetaldehyde (R07772, EC 3.7.1.12). Catalysed by cobalt-precorrin 5A hydrolase: TepiRe1_0504.
8. Cobalt-precorrin 5B => Cobalt-precorrin 6. Cobalt-precorrin 5B + S-Adenosyl-L-methionine <=> Cobalt-precorrin 6 + S-Adenosyl-L-homocysteine (R07773, EC 2.1.1.195). Catalysed by cobalt-precorrin-5B (C1)-methyltransferase: cbiD (TepiRe1_0499).
9. Cobalt-precorrin 6 => Cobalt-dihydro-precorrin 6. Cobalt-precorrin 6 + NADH + H+ <=> Cobalt-dihydro-precorrin 6 + NAD+ (R05812, EC 1.3.1.106). Catalysed by precorrin-6A/cobalt-precorrin-6A reductase: TepiRe1_0506.
10. Cobalt-dihydro-precorrin 6 => Cobalt-precorrin 7. Reaction R07774.
11. Cobalt-precorrin 7 => Cobalt-precorrin 8. Cobalt-precorrin 7 + S-Adenosyl-L-methionine <=> Cobalt-precorrin 8 + S-Adenosyl-L-homocysteine (R07775, EC 2.1.1.289). Catalysed by cobalt-precorrin-7 (C5)-methyltransferase: TepiRe1_0500.
12. Cobalt-precorrin 8 <=> Cobyrinate (R05814, EC 5.4.99.60). Catalysed by precorrin-8X/cobalt-precorrin-8 methylmutase: cbiC (TepiRe1_0498).
13. Cobyrinate => Cob(II)yrinate a,c diamide. Cobyrinate + 2 L-Glutamine + 2 ATP + 2 H2O <=> Cob(II)yrinate a,c diamide + 2 L-Glutamate + 2 ADP + 2 Orthophosphate (R05815, EC 6.3.5.11). Catalysed by cobyrinic acid a,c-diamide synthase: cobB (TepiRe1_0496).

Riboflavin biosynthesis, plants and bacteria, GTP => riboflavin/FMN/FAD (module M00125, partly present):
1. GTP => 2,5-Diamino-6-(5-phospho-D-ribosylamino)pyrimidin-4(3H)-one. GTP + 4 H2O <=> Formate + 2,5-Diamino-6-(5-phospho-D-ribosylamino)pyrimidin-4(3H)-one + 2 Orthophosphate (R00425, EC 3.5.4.25). Catalysed by 3,4-dihydroxy 2-butanone 4-phosphate synthase / GTP cyclohydrolase II: ribAB (TepiRe1_1992).
2. 2,5-Diamino-6-(5-phospho-D-ribosylamino)pyrimidin-4(3H)-one => 5-Amino-6-(5'-phosphoribosylamino)uracil. 2,5-Diamino-6-(5-phospho-D-ribosylamino)pyrimidin-4(3H)-one + H2O <=> 5-Amino-6-(5'-phosphoribosylamino)uracil + Ammonia (R03459, EC 3.5.4.26). Catalysed by diaminohydroxyphosphoribosylaminopyrimidine deaminase / 5-amino-6-(5-phosphoribosylamino)uracil reductase: ribD (TepiRe1_1994).
3. 5-Amino-6-(5'-phosphoribosylamino)uracil => 5-Amino-6-(5'-phospho-D-ribitylamino)uracil. 5-Amino-6-(5'-phospho-D-ribitylamino)uracil + NADP+ <=> 5-Amino-6-(5'-phosphoribosylamino)uracil + NADPH + H+ (R03458, EC 1.1.1.193). Catalysed by diaminohydroxyphosphoribosylaminopyrimidine deaminase / 5-amino-6-(5-phosphoribosylamino)uracil reductase: ribD.
4. 5-Amino-6-(5'-phospho-D-ribitylamino)uracil => 5-Amino-6-(1-D-ribitylamino)uracil. Reaction R07280.
5. New starting compound: D-Ribulose 5-phosphate => L-3,4-Dihydroxybutan-2-one 4-phosphate. D-Ribulose 5-phosphate <=> L-3,4-Dihydroxybutan-2-one 4-phosphate + Formate (R07281, EC 4.1.99.12). Catalysed by 3,4-dihydroxy 2-butanone 4-phosphate synthase / GTP cyclohydrolase II: ribAB.
6. 5-Amino-6-(1-D-ribitylamino)uracil + L-3,4-Dihydroxybutan-2-one 4-phosphate => 6,7-Dimethyl-8-(D-ribityl)lumazine. 5-Amino-6-(1-D-ribitylamino)uracil + L-3,4-Dihydroxybutan-2-one 4-phosphate <=> 6,7-Dimethyl-8-(D-ribityl)lumazine + 2 H2O + Orthophosphate (R04457, EC 2.5.1.78). Catalysed by 6,7-dimethyl-8-ribityllumazine synthase: ribH (TepiRe1_1991).
7. 6,7-Dimethyl-8-(D-ribityl)lumazine => Riboflavin. 2 6,7-Dimethyl-8-(D-ribityl)lumazine <=> Riboflavin + 5-Amino-6-(1-D-ribitylamino)uracil (R00066, EC 2.5.1.9). Catalysed by riboflavin synthase: ribE (TepiRe1_1993).
8. Riboflavin => FMN. ATP + Riboflavin <=> ADP + FMN (R00549, EC 2.7.1.26). Catalysed by riboflavin kinase / FMN adenylyltransferase: TepiRe1_1385.
9. FMN => FAD. ATP + FMN <=> Diphosphate + FAD (R00161, EC 2.7.7.2). Catalysed by riboflavin kinase / FMN adenylyltransferase: TepiRe1_1385.

Siroheme biosynthesis, glutamyl-tRNA => siroheme (module M00846, partly present):
1. L-Glutamyl-tRNA(Glu) => (S)-4-Amino-5-oxopentanoate. L-Glutamyl-tRNA(Glu) + NADPH + H+ <=> (S)-4-Amino-5-oxopentanoate + tRNA(Glu) + NADP+ (R04109, EC 1.2.1.70). Catalysed by glutamyl-tRNA reductase: hemA (TepiRe1_0507).
2. (S)-4-Amino-5-oxopentanoate => 5-Aminolevulinate. 5-Aminolevulinate <=> (S)-4-Amino-5-oxopentanoate (R02272, EC 5.4.3.8). Catalysed by glutamate-1-semialdehyde 2,1-aminomutase: hemL (TepiRe1_0512).
3. 5-Aminolevulinate => Porphobilinogen. 2 5-Aminolevulinate <=> Porphobilinogen + 2 H2O (R00036, EC 4.2.1.24). Catalysed by porphobilinogen synthase: hemB (TepiRe1_0510).
4. Porphobilinogen => Hydroxymethylbilane. 4 Porphobilinogen + H2O <=> Hydroxymethylbilane + 4 Ammonia (R00084, EC 2.5.1.61). Catalysed by hydroxymethylbilane synthase: hemC (TepiRe1_0508).
5. Hydroxymethylbilane => Uroporphyrinogen III. Hydroxymethylbilane <=> Uroporphyrinogen III + H2O (R03165, EC 4.2.1.75). Catalysed by uroporphyrinogen III methyltransferase / synthase: TepiRe1_0509.
6. Uroporphyrinogen III => Precorrin 2. Reaction R03194 (TepiRe1_0509), as in step 1 of module M00924.
7. Precorrin 2 => Sirohydrochlorin. Reaction R03947 (TepiRe1_0511), as in step 2 of module M00924.
8. Sirohydrochlorin => Siroheme. Reaction R02864.

Cobalamin biosynthesis, aerobic, uroporphyrinogen III => precorrin 2 => cobyrinate a,c-diamide (module M00925, partly present):
1. Uroporphyrinogen III => Precorrin 2. Reaction R03194 (TepiRe1_0509), as in step 1 of module M00924.
2. Precorrin 2 => Precorrin 3A. S-Adenosyl-L-methionine + Precorrin 2 <=> S-Adenosyl-L-homocysteine + Precorrin 3A + H+ (R03948, EC 2.1.1.130). Catalysed by precorrin-2/cobalt-factor-2 C20-methyltransferase: TepiRe1_0502.
3. Precorrin 3A => Precorrin 3B. Reaction R05217.
4. Precorrin 3B => Precorrin 4. S-Adenosyl-L-methionine + Precorrin 3B <=> S-Adenosyl-L-homocysteine + Precorrin 4 (R05180, EC 2.1.1.131). Catalysed by precorrin-3B C17-methyltransferase / cobalt-factor III methyltransferase: cbiH.
5. Precorrin 4 => Precorrin 5. S-Adenosyl-L-methionine + Precorrin 4 <=> S-Adenosyl-L-homocysteine + Precorrin 5 (R05181, EC 2.1.1.133). Catalysed by precorrin-4/cobalt-precorrin-4 C11-methyltransferase: cbiF.
6. Precorrin 5 => Precorrin 6X. Reaction R05219.
7. Precorrin 6X => Precorrin 6Y. Precorrin 6Y + NADP+ <=> Precorrin 6X + NADPH + H+ (R05150, EC 1.3.1.54). Catalysed by precorrin-6A/cobalt-precorrin-6A reductase: TepiRe1_0506.
8. Precorrin 6Y => Precorrin 8X. Reaction R05149.
9. Precorrin 8X <=> Hydrogenobyrinate (R05177, EC 5.4.99.61). Catalysed by precorrin-8X/cobalt-precorrin-8 methylmutase: cbiC.
10. Hydrogenobyrinate => Hydrogenobyrinate a,c diamide. Hydrogenobyrinate + 2 L-Glutamine + 2 ATP + 2 H2O <=> Hydrogenobyrinate a,c diamide + 2 Orthophosphate + 2 L-Glutamate + 2 ADP (R05224, EC 6.3.5.9). Catalysed by cobyrinic acid a,c-diamide synthase: cobB.
11. Hydrogenobyrinate a,c diamide => Cob(II)yrinate a,c diamide. Reaction R05227.

De novo pyrimidine biosynthesis, glutamine (+ PRPP) => UMP (module M00051, partly present):
1. L-Glutamine => Carbamoyl phosphate. 2 ATP + L-Glutamine + HCO3- + H2O <=> 2 ADP + Orthophosphate + L-Glutamate + Carbamoyl phosphate (R00575, EC 6.3.5.5). Catalysed by carbamoyl-phosphate synthase large subunit: pyrAB (TepiRe1_2653).
2. Carbamoyl phosphate => N-Carbamoyl-L-aspartate. Carbamoyl phosphate + L-Aspartate <=> Orthophosphate + N-Carbamoyl-L-aspartate (R01397, EC 2.1.3.2). Catalysed by aspartate carbamoyltransferase catalytic subunit: pyrB (TepiRe1_2655).
3. N-Carbamoyl-L-aspartate => (S)-Dihydroorotate. (S)-Dihydroorotate + H2O <=> N-Carbamoyl-L-aspartate (R01993, EC 3.5.2.3). Catalysed by dihydroorotase: pyrC (TepiRe1_2654).
4. (S)-Dihydroorotate => Orotate. (S)-Dihydroorotate + NAD+ <=> Orotate + H+ + NADH (R01869, EC 1.3.1.14). Catalysed by dihydroorotate dehydrogenase electron transfer subunit: pyrK (TepiRe1_2652); dihydroorotate dehydrogenase (NAD+) catalytic subunit: pyrD (TepiRe1_2651).
5. Orotate + 5-Phospho-alpha-D-ribose 1-diphosphate => Orotidine 5'-phosphate. Orotidine 5'-phosphate + Diphosphate <=> Orotate + 5-Phospho-alpha-D-ribose 1-diphosphate (R01870, EC 2.4.2.10). Catalysed by orotate phosphoribosyltransferase: pyrE (TepiRe1_2649).
6. Orotidine 5'-phosphate => UMP. Orotidine 5'-phosphate <=> UMP + CO2 (R00965, EC 4.1.1.23). Catalysed by orotidine-5'-phosphate decarboxylase: pyrF (TepiRe1_2650).

Pimeloyl-ACP biosynthesis, BioC-BioH pathway, malonyl-ACP => pimeloyl-ACP (module M00572, partly present):
1. Malonyl-[acyl-carrier protein] => Malonyl-[acp] methyl ester. Reaction R09543.
2. Malonyl-[acp] methyl ester => 3-Ketoglutaryl-[acp] methyl ester. Malonyl-[acp] methyl ester + Malonyl-[acyl-carrier protein] <=> 3-Ketoglutaryl-[acp] methyl ester + CO2 + Acyl-carrier protein (R10115, EC 2.3.1.179). Catalysed by 3-oxoacyl-[acyl-carrier-protein] synthase II: fabF (TepiRe1_1302).
3. 3-Ketoglutaryl-[acp] methyl ester => 3-Hydroxyglutaryl-[acp] methyl ester. 3-Ketoglutaryl-[acp] methyl ester + NADPH + H+ <=> 3-Hydroxyglutaryl-[acp] methyl ester + NADP+ (R10116, EC 1.1.1.100). Catalysed by 3-oxoacyl-[acyl-carrier protein] reductase: fabG (TepiRe1_1300).
4. 3-Hydroxyglutaryl-[acp] methyl ester => Enoylglutaryl-[acp] methyl ester. 3-Hydroxyglutaryl-[acp] methyl ester <=> Enoylglutaryl-[acp] methyl ester + H2O (R10117, EC 4.2.1.59). Catalysed by 3-hydroxyacyl-[acyl-carrier-protein] dehydratase: fabZ (TepiRe1_2223).
5. Enoylglutaryl-[acp] methyl ester => Glutaryl-[acp] methyl ester. Reaction R10118.
6. Glutaryl-[acp] methyl ester => 3-Ketopimeloyl-[acp] methyl ester. Glutaryl-[acp] methyl ester + Malonyl-[acyl-carrier protein] <=> 3-Ketopimeloyl-[acp] methyl ester + CO2 + Acyl-carrier protein (R10119, EC 2.3.1.179). Catalysed by 3-oxoacyl-[acyl-carrier-protein] synthase II: fabF.
7. 3-Ketopimeloyl-[acp] methyl ester => 3-Hydroxypimeloyl-[acp] methyl ester. 3-Ketopimeloyl-[acp] methyl ester + NADPH + H+ <=> 3-Hydroxypimeloyl-[acp] methyl ester + NADP+ (R10120, EC 1.1.1.100). Catalysed by 3-oxoacyl-[acyl-carrier protein] reductase: fabG.
8. 3-Hydroxypimeloyl-[acp] methyl ester => Enoylpimeloyl-[acp] methyl ester. 3-Hydroxypimeloyl-[acp] methyl ester <=> Enoylpimeloyl-[acp] methyl ester + H2O (R10121, EC 4.2.1.59). Catalysed by 3-hydroxyacyl-[acyl-carrier-protein] dehydratase: fabZ.
9. Enoylpimeloyl-[acp] methyl ester => Pimeloyl-[acyl-carrier protein] methyl ester. Reaction R10122.
10. Pimeloyl-[acyl-carrier protein] methyl ester => Pimeloyl-[acyl-carrier protein]. Reaction R09725.

Pyrimidine ribonucleotide biosynthesis, UMP => UDP/UTP,CDP/CTP (module M00052, partly present):
1. UMP <=> UDP. ATP + UMP <=> ADP + UDP (R00158, EC 2.7.4.22). Catalysed by uridylate kinase: pyrH (TepiRe1_1367).
2. UDP <=> UTP. Reaction R00156.
3. UTP => CTP. ATP + UTP + Ammonia <=> ADP + Orthophosphate + CTP (R00571, EC 6.3.4.2). Catalysed by CTP synthase: pyrG (TepiRe1_2644). Alternatively: ATP + UTP + L-Glutamine + H2O <=> ADP + Orthophosphate + CTP + L-Glutamate (R00573, EC 6.3.4.2). Catalysed by CTP synthase: pyrG.
4. CTP <=> CDP. Reaction R00570.

Further reactions:
* L-Glutamate => L-Glutamyl-tRNA(Glu). tRNA(Glu) + L-Glutamate + ATP <=> L-Glutamyl-tRNA(Glu) + Diphosphate + AMP (R05578, EC 6.1.1.24). Catalysed by nondiscriminating glutamyl-tRNA synthetase: gltX (TepiRe1_1817).
* Adenylyl-[sulfur-carrier protein] => Thiocarboxy-[sulfur-carrier protein]. [Enzyme]-S-sulfanylcysteine + Adenylyl-[sulfur-carrier protein] + Reduced acceptor <=> AMP + Thiocarboxy-[sulfur-carrier protein] + [Enzyme]-cysteine + Acceptor (R07461, EC 2.8.1.4). Catalysed by tRNA uracil 4-sulfurtransferase: thiI (TepiRe1_1719).
* L-Tyrosine => Iminoglycine. L-Tyrosine + S-Adenosyl-L-methionine + Reduced acceptor <=> Iminoglycine + 4-Cresol + 5'-Deoxyadenosine + L-Methionine + Acceptor (R10246, EC 4.1.99.19). Catalysed by 2-iminoacetate synthase: TepiRe1_2093.
* Nicotinate D-ribonucleotide => Deamino-NAD+. ATP + Nicotinate D-ribonucleotide <=> Diphosphate + Deamino-NAD+ (R03005, EC 2.7.7.18). Catalysed by nicotinate-nucleotide adenylyltransferase: nadD (TepiRe1_1626).
* Deamino-NAD+ => NAD+. ATP + Deamino-NAD+ + Ammonia <=> AMP + Diphosphate + NAD+ (R00189, EC 6.3.1.5). Catalysed by NAD+ synthase: nadE (TepiRe1_1279).
* 7,8-Dihydroneopterin => 6-(Hydroxymethyl)-7,8-dihydropterin. 7,8-Dihydroneopterin <=> Glycolaldehyde + 6-(Hydroxymethyl)-7,8-dihydropterin (R03504, EC 4.1.2.25). Catalysed by dihydroneopterin aldolase / 2-amino-4-hydroxy-6-hydroxymethyldihydropteridine diphosphokinase: TepiRe1_2424.
* 6-(Hydroxymethyl)-7,8-dihydropterin => Dihydropteroate. 6-(Hydroxymethyl)-7,8-dihydropterin + 4-Aminobenzoate <=> Dihydropteroate + H2O (R03066, EC 2.5.1.15). Catalysed by dihydropteroate synthase: TepiRe1_2423.
* 6-Hydroxymethyl-7,8-dihydropterin diphosphate => Dihydropteroate. 6-Hydroxymethyl-7,8-dihydropterin diphosphate + 4-Aminobenzoate <=> Diphosphate + Dihydropteroate (R03067, EC 2.5.1.15). Catalysed by dihydropteroate synthase: TepiRe1_2423.
* Dihydropteroate => Dihydrofolate. ATP + Dihydropteroate + L-Glutamate <=> ADP + Orthophosphate + Dihydrofolate (R02237, EC 6.3.2.12, 6.3.2.17). Catalysed by dihydrofolate synthase / folylpolyglutamate synthase: TepiRe1_1613.
* 2-Oxo-3-hydroxy-4-phosphobutanoate <=> O-Phospho-4-hydroxy-L-threonine. O-Phospho-4-hydroxy-L-threonine + 2-Oxoglutarate <=> 2-Oxo-3-hydroxy-4-phosphobutanoate + L-Glutamate (R05085, EC 2.6.1.52). Catalysed by phosphoserine aminotransferase: serC (TepiRe1_0164).
* Thiamin monophosphate => Thiamine. Thiamin monophosphate + H2O <=> Thiamine + Orthophosphate (R02135, EC 3.1.3.1). Catalysed by alkaline phosphatase: TepiRe1_0171, TepiRe1_0172.
* Thiamine => Thiamin diphosphate. ATP + Thiamine <=> AMP + Thiamin diphosphate (R00619, EC 2.7.6.2). Catalysed by thiamine pyrophosphokinase: TepiRe1_1106.
* Dethiobiotin => Biotin. Dethiobiotin + Sulfur donor + 2 S-Adenosyl-L-methionine + 2 e- + 2 H+ <=> Biotin + 2 L-Methionine + 2 5'-Deoxyadenosine (R01078, EC 2.8.1.6). Catalysed by biotin synthase: TepiRe1_0239.
* (2R)-3-Sulfolactate => 3-Sulfopyruvate. (2R)-3-Sulfolactate + NAD+ <=> 3-Sulfopyruvate + NADH + H+ (R07136, EC 1.1.1.337). Catalysed by L-2-hydroxycarboxylate dehydrogenase (NAD+): mdh (TepiRe1_1949).
* L-Valine <=> 3-Methyl-2-oxobutanoic acid. L-Valine + 2-Oxoglutarate <=> 3-Methyl-2-oxobutanoic acid + L-Glutamate (R01214, EC 2.6.1.42). Catalysed by branched-chain amino acid aminotransferase: ilvE (TepiRe1_2082).
* 3-Aminopropanal => beta-Alanine. 3-Aminopropanal + NAD+ + H2O <=> beta-Alanine + NADH + H+ (R00904, EC 1.2.1.3). Catalysed by aldehyde dehydrogenase (NAD+): aldB (TepiRe1_0142).
* AMP => ADP. ATP + AMP <=> 2 ADP (R00127, EC 2.7.4.3). Catalysed by adenylate kinase: adk (TepiRe1_0223).
* D-Ribose 5-phosphate + D-Glyceraldehyde 3-phosphate + L-Glutamine => Pyridoxal phosphate. D-Ribose 5-phosphate + D-Glyceraldehyde 3-phosphate + L-Glutamine <=> Pyridoxal phosphate + L-Glutamate + 3 H2O + Orthophosphate (R10089, EC 4.3.3.6). Catalysed by pyridoxal 5'-phosphate synthase pdxS subunit: pdxS (TepiRe1_2728).
* 7,8-Dihydroneopterin 3'-triphosphate => 7,8-Dihydroneopterin. 7,8-Dihydroneopterin 3'-triphosphate + 3 H2O <=> 7,8-Dihydroneopterin + 3 Orthophosphate (R04620, EC 3.1.3.1). Catalysed by alkaline phosphatase: TepiRe1_0171, TepiRe1_0172.
* GTP => 7,8-Dihydroneopterin 3'-triphosphate. GTP + H2O <=> 7,8-Dihydroneopterin 3'-triphosphate + Formate (R00424, EC 3.5.4.16). Catalysed by GTP cyclohydrolase IB: folE (TepiRe1_2422).
* 7,8-Dihydroneopterin 3'-triphosphate => 6-Pyruvoyltetrahydropterin. 7,8-Dihydroneopterin 3'-triphosphate <=> 6-Pyruvoyltetrahydropterin + Triphosphate (R04286, EC 4.2.3.12). Catalysed by 6-pyruvoyltetrahydropterin/6-carboxytetrahydropterin synthase: TepiRe1_2421.
* NAD+ => NADP+. ATP + NAD+ <=> ADP + NADP+ (R00104, EC 2.7.1.23). Catalysed by NAD+ kinase: ppnK (TepiRe1_1500).
* Tetrahydrofolate <=> THF-L-glutamate. ATP + Tetrahydrofolate + L-Glutamate <=> ADP + Orthophosphate + THF-L-glutamate (R00942, EC 6.3.2.17). Catalysed by dihydrofolate synthase / folylpolyglutamate synthase: TepiRe1_1613.
* UDP-glucuronate <=> UDP-D-galacturonate (R01385, EC 5.1.3.6). Catalysed by UDP-glucuronate 4-epimerase: capI (TepiRe1_1906).
* Enzyme N6-(dihydrolipoyl)lysine <=> Enzyme N6-(lipoyl)lysine. Enzyme N6-(dihydrolipoyl)lysine + NAD+ <=> Enzyme N6-(lipoyl)lysine + NADH + H+ (R07618, EC 1.8.1.4). Catalysed by dihydrolipoyl dehydrogenase: acoL (TepiRe1_0343), LPD (TepiRe1_0608), acoL (TepiRe1_0701).
* L-Methionine => S-Adenosyl-L-methionine. Orthophosphate + Diphosphate + S-Adenosyl-L-methionine <=> ATP + L-Methionine + H2O (R00177, EC 2.5.1.6). Catalysed by S-adenosylmethionine synthetase: metK (TepiRe1_1836).
* Nicotinamide => Nicotinate. Nicotinamide + H2O <=> Nicotinate + Ammonia (R01268, EC 3.5.1.19). Catalysed by nicotinamidase/pyrazinamidase: TepiRe1_1725.
* Nicotinate => Nicotinate D-ribonucleotide. Nicotinate D-ribonucleotide + Diphosphate + ADP + Orthophosphate <=> Nicotinate + 5-Phospho-alpha-D-ribose 1-diphosphate + ATP + H2O + H+ (R01724, EC 6.3.4.21). Catalysed by nicotinate phosphoribosyltransferase: TepiRe1_1732.
* Cob(I)alamin => Cobamide coenzyme. ATP + Cob(I)alamin <=> Triphosphate + Cobamide coenzyme (R01492, EC 2.5.1.17). Catalysed by cob(I)alamin adenosyltransferase: TepiRe1_1318, TepiRe1_1810.
* L-Cysteine => [Enzyme]-S-sulfanylcysteine. [Enzyme]-cysteine + L-Cysteine <=> [Enzyme]-S-sulfanylcysteine + L-Alanine (R07460, EC 2.8.1.7). Catalysed by cysteine desulfurase: iscS (TepiRe1_1720).
* Octanoic acid => [Lipoyl-carrier protein E2]-N6-octanoyl-L-lysine. ATP + Octanoic acid + Lipoyl-carrier protein E2 <=> [Lipoyl-carrier protein E2]-N6-octanoyl-L-lysine + AMP + Diphosphate (R12429, EC 6.3.1.20). Catalysed by lipoate---protein ligase: lplJ (TepiRe1_0799).
* THF-polyglutamate <=> THF-polyglutamate. ATP + THF-polyglutamate(n) + L-Glutamate <=> ADP + Orthophosphate + THF-polyglutamate(n+1) (R04241, EC 6.3.2.17). Catalysed by dihydrofolate synthase / folylpolyglutamate synthase: TepiRe1_1613.

Modules complete in this genome:
* C1-unit interconversion, prokaryotes (M00140)
* Coenzyme A biosynthesis, pantothenate => CoA (M00120)
* Cobalamin biosynthesis, cobyrinate a,c-diamide => cobalamin (M00122)
